# Metabolic pathways - Lacticaseibacillus paracasei LOCK919 (part 1 of 5)
KEGG pathway lcl01100
Organism: Lacticaseibacillus paracasei LOCK919 (Prokaryotes > Bacteria > Bacilli > Lacticaseibacillus)
Genes are placed on KEGG's reference pathway by orthology. The organism may not use every step.
Class: Pathway map

## Fatty acid biosynthesis, elongation (module M00083, complete in this genome)
1) Acetyl-[acyl-carrier protein] + Malonyl-[acyl-carrier protein] <=> Acetoacetyl-[acp]. Acetyl-[acyl-carrier protein] + Malonyl-[acyl-carrier protein] <=> Acetoacetyl-[acp] + CO2 + Acyl-carrier protein (R04355, EC 2.3.1.179). Catalysed by 3-oxoacyl-[acyl-carrier-protein] synthase II: LOCK919_2289.
2) Acetoacetyl-[acp] <=> (3R)-3-Hydroxybutanoyl-[acyl-carrier protein]. (3R)-3-Hydroxybutanoyl-[acyl-carrier protein] + NADP+ <=> Acetoacetyl-[acp] + NADPH + H+ (R04533, EC 1.1.1.100). Catalysed by 3-oxoacyl-[acyl-carrier protein] reductase: LOCK919_1063, LOCK919_2235, LOCK919_2290.
3) (3R)-3-Hydroxybutanoyl-[acyl-carrier protein] <=> But-2-enoyl-[acyl-carrier protein]. (3R)-3-Hydroxybutanoyl-[acyl-carrier protein] <=> But-2-enoyl-[acyl-carrier protein] + H2O (R04428, EC 4.2.1.59). Catalysed by 3-hydroxyacyl-[acyl-carrier-protein] dehydratase: LOCK919_2287, LOCK919_2296.
4) But-2-enoyl-[acyl-carrier protein] <=> Butyryl-[acp]. Butyryl-[acp] + NAD+ <=> But-2-enoyl-[acyl-carrier protein] + NADH + H+ (R04429, EC 1.3.1.9). Catalysed by enoyl-[acyl-carrier protein] reductase II: LOCK919_2292.
5) Butyryl-[acp] + Malonyl-[acyl-carrier protein] <=> 3-Oxohexanoyl-[acp]. Butyryl-[acp] + Malonyl-[acyl-carrier protein] <=> 3-Oxohexanoyl-[acp] + CO2 + Acyl-carrier protein (R04952, EC 2.3.1.179). Catalysed by 3-oxoacyl-[acyl-carrier-protein] synthase II: LOCK919_2289.
6) 3-Oxohexanoyl-[acp] <=> (3R)-3-Hydroxyhexanoyl-[acyl-carrier protein]. (3R)-3-Hydroxyhexanoyl-[acyl-carrier protein] + NADP+ <=> 3-Oxohexanoyl-[acp] + NADPH + H+ (R04953, EC 1.1.1.100). Catalysed by 3-oxoacyl-[acyl-carrier protein] reductase: LOCK919_1063, LOCK919_2235, LOCK919_2290.
7) (3R)-3-Hydroxyhexanoyl-[acyl-carrier protein] <=> trans-Hex-2-enoyl-[acp]. (3R)-3-Hydroxyhexanoyl-[acyl-carrier protein] <=> trans-Hex-2-enoyl-[acp] + H2O (R04954, EC 4.2.1.59). Catalysed by 3-hydroxyacyl-[acyl-carrier-protein] dehydratase: LOCK919_2287, LOCK919_2296.
8) trans-Hex-2-enoyl-[acp] <=> Hexanoyl-[acp]. Hexanoyl-[acp] + NAD+ <=> trans-Hex-2-enoyl-[acp] + NADH + H+ (R04955, EC 1.3.1.9). Catalysed by enoyl-[acyl-carrier protein] reductase II: LOCK919_2292.
9) Hexanoyl-[acp] + Malonyl-[acyl-carrier protein] <=> 3-Oxooctanoyl-[acp]. Hexanoyl-[acp] + Malonyl-[acyl-carrier protein] <=> 3-Oxooctanoyl-[acp] + CO2 + Acyl-carrier protein (R04957, EC 2.3.1.179). Catalysed by 3-oxoacyl-[acyl-carrier-protein] synthase II: LOCK919_2289.
10) 3-Oxooctanoyl-[acp] <=> (3R)-3-Hydroxyoctanoyl-[acyl-carrier protein]. (3R)-3-Hydroxyoctanoyl-[acyl-carrier protein] + NADP+ <=> 3-Oxooctanoyl-[acp] + NADPH + H+ (R04536, EC 1.1.1.100). Catalysed by 3-oxoacyl-[acyl-carrier protein] reductase: LOCK919_1063, LOCK919_2235, LOCK919_2290.
11) (3R)-3-Hydroxyoctanoyl-[acyl-carrier protein] <=> trans-Oct-2-enoyl-[acp]. (3R)-3-Hydroxyoctanoyl-[acyl-carrier protein] <=> trans-Oct-2-enoyl-[acp] + H2O (R04537, EC 4.2.1.59). Catalysed by 3-hydroxyacyl-[acyl-carrier-protein] dehydratase: LOCK919_2287, LOCK919_2296.
12) trans-Oct-2-enoyl-[acp] <=> Octanoyl-[acp]. Octanoyl-[acp] + NAD+ <=> trans-Oct-2-enoyl-[acp] + NADH + H+ (R04958, EC 1.3.1.9). Catalysed by enoyl-[acyl-carrier protein] reductase II: LOCK919_2292.
13) Octanoyl-[acp] + Malonyl-[acyl-carrier protein] <=> 3-Oxodecanoyl-[acp]. Octanoyl-[acp] + Malonyl-[acyl-carrier protein] <=> 3-Oxodecanoyl-[acp] + CO2 + Acyl-carrier protein (R04960, EC 2.3.1.179). Catalysed by 3-oxoacyl-[acyl-carrier-protein] synthase II: LOCK919_2289.
14) 3-Oxodecanoyl-[acp] <=> (3R)-3-Hydroxydecanoyl-[acyl-carrier protein]. (3R)-3-Hydroxydecanoyl-[acyl-carrier protein] + NADP+ <=> 3-Oxodecanoyl-[acp] + NADPH (R04534, EC 1.1.1.100). Catalysed by 3-oxoacyl-[acyl-carrier protein] reductase: LOCK919_1063, LOCK919_2235, LOCK919_2290.
15) (3R)-3-Hydroxydecanoyl-[acyl-carrier protein] <=> trans-Dec-2-enoyl-[acp]. (3R)-3-Hydroxydecanoyl-[acyl-carrier protein] <=> trans-Dec-2-enoyl-[acp] + H2O (R04535, EC 4.2.1.59). Catalysed by 3-hydroxyacyl-[acyl-carrier-protein] dehydratase: LOCK919_2287, LOCK919_2296.
16) trans-Dec-2-enoyl-[acp] <=> Decanoyl-[acp]. Decanoyl-[acp] + NAD+ <=> trans-Dec-2-enoyl-[acp] + NADH + H+ (R04961, EC 1.3.1.9). Catalysed by enoyl-[acyl-carrier protein] reductase II: LOCK919_2292.
17) Decanoyl-[acp] + Malonyl-[acyl-carrier protein] <=> 3-Oxododecanoyl-[acp]. Decanoyl-[acp] + Malonyl-[acyl-carrier protein] <=> 3-Oxododecanoyl-[acp] + CO2 + Acyl-carrier protein (R04963, EC 2.3.1.179). Catalysed by 3-oxoacyl-[acyl-carrier-protein] synthase II: LOCK919_2289.
18) 3-Oxododecanoyl-[acp] <=> (3R)-3-Hydroxydodecanoyl-[acyl-carrier protein]. (3R)-3-Hydroxydodecanoyl-[acyl-carrier protein] + NADP+ <=> 3-Oxododecanoyl-[acp] + NADPH + H+ (R04964, EC 1.1.1.100). Catalysed by 3-oxoacyl-[acyl-carrier protein] reductase: LOCK919_1063, LOCK919_2235, LOCK919_2290.
19) (3R)-3-Hydroxydodecanoyl-[acyl-carrier protein] <=> trans-Dodec-2-enoyl-[acp]. (3R)-3-Hydroxydodecanoyl-[acyl-carrier protein] <=> trans-Dodec-2-enoyl-[acp] + H2O (R04965, EC 4.2.1.59). Catalysed by 3-hydroxyacyl-[acyl-carrier-protein] dehydratase: LOCK919_2287, LOCK919_2296.
20) trans-Dodec-2-enoyl-[acp] <=> Dodecanoyl-[acyl-carrier protein]. Dodecanoyl-[acyl-carrier protein] + NAD+ <=> trans-Dodec-2-enoyl-[acp] + NADH + H+ (R04724, EC 1.3.1.9). Catalysed by enoyl-[acyl-carrier protein] reductase II: LOCK919_2292.
21) Dodecanoyl-[acyl-carrier protein] + Malonyl-[acyl-carrier protein] <=> 3-Oxotetradecanoyl-[acp]. Dodecanoyl-[acyl-carrier protein] + Malonyl-[acyl-carrier protein] <=> 3-Oxotetradecanoyl-[acp] + CO2 + Acyl-carrier protein (R04726, EC 2.3.1.179). Catalysed by 3-oxoacyl-[acyl-carrier-protein] synthase II: LOCK919_2289.
22) 3-Oxotetradecanoyl-[acp] <=> (3R)-3-Hydroxytetradecanoyl-[acyl-carrier protein]. (3R)-3-Hydroxytetradecanoyl-[acyl-carrier protein] + NADP+ <=> 3-Oxotetradecanoyl-[acp] + NADPH + H+ (R04566, EC 1.1.1.100). Catalysed by 3-oxoacyl-[acyl-carrier protein] reductase: LOCK919_1063, LOCK919_2235, LOCK919_2290.
23) (3R)-3-Hydroxytetradecanoyl-[acyl-carrier protein] <=> trans-Tetradec-2-enoyl-[acp]. (3R)-3-Hydroxytetradecanoyl-[acyl-carrier protein] <=> trans-Tetradec-2-enoyl-[acp] + H2O (R04568, EC 4.2.1.59). Catalysed by 3-hydroxyacyl-[acyl-carrier-protein] dehydratase: LOCK919_2287, LOCK919_2296.
24) trans-Tetradec-2-enoyl-[acp] <=> Tetradecanoyl-[acp]. Tetradecanoyl-[acp] + NAD+ <=> trans-Tetradec-2-enoyl-[acp] + NADH + H+ (R04966, EC 1.3.1.9). Catalysed by enoyl-[acyl-carrier protein] reductase II: LOCK919_2292.
25) Tetradecanoyl-[acp] + Malonyl-[acyl-carrier protein] <=> 3-Oxohexadecanoyl-[acp]. Tetradecanoyl-[acp] + Malonyl-[acyl-carrier protein] <=> 3-Oxohexadecanoyl-[acp] + CO2 + Acyl-carrier protein (R04968, EC 2.3.1.179). Catalysed by 3-oxoacyl-[acyl-carrier-protein] synthase II: LOCK919_2289.
26) 3-Oxohexadecanoyl-[acp] <=> (3R)-3-Hydroxypalmitoyl-[acyl-carrier protein]. (3R)-3-Hydroxypalmitoyl-[acyl-carrier protein] + NADP+ <=> 3-Oxohexadecanoyl-[acp] + NADPH + H+ (R04543, EC 1.1.1.100). Catalysed by 3-oxoacyl-[acyl-carrier protein] reductase: LOCK919_1063, LOCK919_2235, LOCK919_2290.
27) (3R)-3-Hydroxypalmitoyl-[acyl-carrier protein] <=> trans-Hexadec-2-enoyl-[acp]. (3R)-3-Hydroxypalmitoyl-[acyl-carrier protein] <=> trans-Hexadec-2-enoyl-[acp] + H2O (R04544, EC 4.2.1.59). Catalysed by 3-hydroxyacyl-[acyl-carrier-protein] dehydratase: LOCK919_2287, LOCK919_2296.
28) trans-Hexadec-2-enoyl-[acp] <=> Hexadecanoyl-[acp]. Hexadecanoyl-[acp] + NAD+ <=> trans-Hexadec-2-enoyl-[acp] + NADH + H+ (R04969, EC 1.3.1.9). Catalysed by enoyl-[acyl-carrier protein] reductase II: LOCK919_2292.

## De novo purine biosynthesis, PRPP + glutamine => IMP (module M00048, complete in this genome)
1) 5-Phospho-alpha-D-ribose 1-diphosphate + L-Glutamine <=> 5-Phosphoribosylamine. 5-Phosphoribosylamine + Diphosphate + L-Glutamate <=> L-Glutamine + 5-Phospho-alpha-D-ribose 1-diphosphate + H2O (R01072, EC 2.4.2.14). Catalysed by amidophosphoribosyltransferase: LOCK919_1923.
2) 5-Phosphoribosylamine <=> 5'-Phosphoribosylglycinamide. ATP + 5-Phosphoribosylamine + Glycine <=> ADP + Orthophosphate + 5'-Phosphoribosylglycinamide (R04144, EC 6.3.4.13). Catalysed by phosphoribosylamine---glycine ligase: LOCK919_1919.
3) 5'-Phosphoribosylglycinamide <=> 5'-Phosphoribosyl-N-formylglycinamide. 10-Formyltetrahydrofolate + 5'-Phosphoribosylglycinamide <=> Tetrahydrofolate + 5'-Phosphoribosyl-N-formylglycinamide (R04325, EC 2.1.2.2). Catalysed by phosphoribosylglycinamide formyltransferase 1: LOCK919_1921.
4) 5'-Phosphoribosyl-N-formylglycinamide <=> 2-(Formamido)-N1-(5'-phosphoribosyl)acetamidine. ATP + 5'-Phosphoribosyl-N-formylglycinamide + L-Glutamine + H2O <=> ADP + Orthophosphate + 2-(Formamido)-N1-(5'-phosphoribosyl)acetamidine + L-Glutamate (R04463, EC 6.3.5.3). Catalysed by phosphoribosylformylglycinamidine synthase subunit PurS: LOCK919_1926; phosphoribosylformylglycinamidine synthase subunit PurQ / glutaminase: LOCK919_1925; phosphoribosylformylglycinamidine synthase subunit PurL: LOCK919_1924.
5) 2-(Formamido)-N1-(5'-phosphoribosyl)acetamidine <=> Aminoimidazole ribotide. ATP + 2-(Formamido)-N1-(5'-phosphoribosyl)acetamidine <=> ADP + Orthophosphate + Aminoimidazole ribotide (R04208, EC 6.3.3.1). Catalysed by phosphoribosylformylglycinamidine cyclo-ligase: LOCK919_1922.
6) Aminoimidazole ribotide <=> 5-Carboxyamino-1-(5-phospho-D-ribosyl)imidazole. ATP + Aminoimidazole ribotide + HCO3- <=> ADP + Orthophosphate + 5-Carboxyamino-1-(5-phospho-D-ribosyl)imidazole (R07404, EC 6.3.4.18). Catalysed by 5-(carboxyamino)imidazole ribonucleotide synthase: LOCK919_1275, LOCK919_1928.
7) 5-Carboxyamino-1-(5-phospho-D-ribosyl)imidazole <=> 1-(5-Phospho-D-ribosyl)-5-amino-4-imidazolecarboxylate (R07405, EC 5.4.99.18). Catalysed by 5-(carboxyamino)imidazole ribonucleotide mutase: LOCK919_1929.
8) 1-(5-Phospho-D-ribosyl)-5-amino-4-imidazolecarboxylate <=> 1-(5'-Phosphoribosyl)-5-amino-4-(N-succinocarboxamide)-imidazole. ATP + 1-(5-Phospho-D-ribosyl)-5-amino-4-imidazolecarboxylate + L-Aspartate <=> ADP + Orthophosphate + 1-(5'-Phosphoribosyl)-5-amino-4-(N-succinocarboxamide)-imidazole (R04591, EC 6.3.2.6). Catalysed by phosphoribosylaminoimidazole-succinocarboxamide synthase: LOCK919_1927.
9) 1-(5'-Phosphoribosyl)-5-amino-4-(N-succinocarboxamide)-imidazole <=> 1-(5'-Phosphoribosyl)-5-amino-4-imidazolecarboxamide. 1-(5'-Phosphoribosyl)-5-amino-4-(N-succinocarboxamide)-imidazole <=> Fumarate + 1-(5'-Phosphoribosyl)-5-amino-4-imidazolecarboxamide (R04559, EC 4.3.2.2). Catalysed by adenylosuccinate lyase: LOCK919_1276.
10) 1-(5'-Phosphoribosyl)-5-amino-4-imidazolecarboxamide <=> 1-(5'-Phosphoribosyl)-5-formamido-4-imidazolecarboxamide. 10-Formyltetrahydrofolate + 1-(5'-Phosphoribosyl)-5-amino-4-imidazolecarboxamide <=> Tetrahydrofolate + 1-(5'-Phosphoribosyl)-5-formamido-4-imidazolecarboxamide (R04560, EC 2.1.2.3). Catalysed by phosphoribosylaminoimidazolecarboxamide formyltransferase / IMP cyclohydrolase: LOCK919_1920.
11) 1-(5'-Phosphoribosyl)-5-formamido-4-imidazolecarboxamide <=> IMP. IMP + H2O <=> 1-(5'-Phosphoribosyl)-5-formamido-4-imidazolecarboxamide (R01127, EC 3.5.4.10). Catalysed by phosphoribosylaminoimidazolecarboxamide formyltransferase / IMP cyclohydrolase: LOCK919_1920.

## Histidine biosynthesis, PRPP => histidine (module M00026, complete in this genome)
1) 5-Phospho-alpha-D-ribose 1-diphosphate <=> 1-(5-Phospho-D-ribosyl)-ATP. 1-(5-Phospho-D-ribosyl)-ATP + Diphosphate <=> ATP + 5-Phospho-alpha-D-ribose 1-diphosphate (R01071, EC 2.4.2.17). Catalysed by ATP phosphoribosyltransferase: LOCK919_1609; ATP phosphoribosyltransferase regulatory subunit: LOCK919_1610.
2) 1-(5-Phospho-D-ribosyl)-ATP <=> Phosphoribosyl-AMP. 1-(5-Phospho-D-ribosyl)-ATP + H2O <=> Phosphoribosyl-AMP + Diphosphate (R04035, EC 3.6.1.31). Catalysed by phosphoribosyl-ATP pyrophosphohydrolase: LOCK919_1602.
3) Phosphoribosyl-AMP <=> 5-(5-Phospho-D-ribosylaminoformimino)-1-(5-phosphoribosyl)-imidazole-4-carboxamide. Phosphoribosyl-AMP + H2O <=> 5-(5-Phospho-D-ribosylaminoformimino)-1-(5-phosphoribosyl)-imidazole-4-carboxamide (R04037, EC 3.5.4.19). Catalysed by phosphoribosyl-AMP cyclohydrolase: LOCK919_1603.
4) 5-(5-Phospho-D-ribosylaminoformimino)-1-(5-phosphoribosyl)-imidazole-4-carboxamide <=> N-(5'-Phospho-D-1'-ribulosylformimino)-5-amino-1-(5''-phospho-D-ribosyl)-4-imidazolecarboxamide (R04640, EC 5.3.1.16). Catalysed by phosphoribosylformimino-5-aminoimidazole carboxamide ribotide isomerase: LOCK919_1605.
5) N-(5'-Phospho-D-1'-ribulosylformimino)-5-amino-1-(5''-phospho-D-ribosyl)-4-imidazolecarboxamide <=> D-erythro-1-(Imidazol-4-yl)glycerol 3-phosphate. N-(5'-Phospho-D-1'-ribulosylformimino)-5-amino-1-(5''-phospho-D-ribosyl)-4-imidazolecarboxamide + L-Glutamine <=> D-erythro-1-(Imidazol-4-yl)glycerol 3-phosphate + 1-(5'-Phosphoribosyl)-5-amino-4-imidazolecarboxamide + L-Glutamate (R04558, EC 4.3.2.10). Catalysed by imidazole glycerol-phosphate synthase subunit HisF: LOCK919_1604; imidazole glycerol-phosphate synthase subunit HisH: LOCK919_1606.
6) D-erythro-1-(Imidazol-4-yl)glycerol 3-phosphate <=> 3-(Imidazol-4-yl)-2-oxopropyl phosphate. D-erythro-1-(Imidazol-4-yl)glycerol 3-phosphate <=> 3-(Imidazol-4-yl)-2-oxopropyl phosphate + H2O (R03457, EC 4.2.1.19). Catalysed by imidazoleglycerol-phosphate dehydratase: LOCK919_1607.
7) 3-(Imidazol-4-yl)-2-oxopropyl phosphate <=> L-Histidinol phosphate. L-Histidinol phosphate + 2-Oxoglutarate <=> 3-(Imidazol-4-yl)-2-oxopropyl phosphate + L-Glutamate (R03243, EC 2.6.1.9). Catalysed by histidinol-phosphate aminotransferase: LOCK919_1601, LOCK919_1611.
8) L-Histidinol phosphate <=> L-Histidinol. L-Histidinol phosphate + H2O <=> L-Histidinol + Orthophosphate (R03013, EC 3.1.3.15). Catalysed by histidinol-phosphatase (PHP family): LOCK919_1387.
9) L-Histidinol <=> L-Histidinal. L-Histidinol + NAD+ <=> L-Histidinal + NADH + H+ (R03012, EC 1.1.1.23). Catalysed by histidinol dehydrogenase: LOCK919_1608.
10) L-Histidinal <=> L-Histidine. L-Histidinal + H2O + NAD+ <=> L-Histidine + NADH + H+ (R01163, EC 1.1.1.23). Catalysed by histidinol dehydrogenase: LOCK919_1608.

## Glycolysis (Embden-Meyerhof pathway), glucose => pyruvate (module M00001, complete in this genome)
1) alpha-D-Glucose <=> alpha-D-Glucose 6-phosphate. ATP + alpha-D-Glucose <=> ADP + alpha-D-Glucose 6-phosphate (R01786, EC 2.7.1.2). Catalysed by glucokinase: LOCK919_1830.
2) alpha-D-Glucose 6-phosphate <=> D-Fructose 6-phosphate (R13199, EC 5.3.1.9). Catalysed by glucose-6-phosphate isomerase: LOCK919_1285.
3) D-Fructose 6-phosphate <=> D-Fructose 1,6-bisphosphate. ATP + D-Fructose 6-phosphate <=> ADP + D-Fructose 1,6-bisphosphate (R00756, EC 2.7.1.11). Catalysed by 6-phosphofructokinase 1: LOCK919_1538.
4) D-Fructose 1,6-bisphosphate <=> Glycerone phosphate + D-Glyceraldehyde 3-phosphate (R01068, EC 4.1.2.13). Catalysed by fructose-bisphosphate aldolase, class II: LOCK919_0183, LOCK919_0370, LOCK919_0410, LOCK919_0411, LOCK919_0526.
5) Glycerone phosphate <=> D-Glyceraldehyde 3-phosphate. D-Glyceraldehyde 3-phosphate <=> Glycerone phosphate (R01015, EC 5.3.1.1). Catalysed by triosephosphate isomerase (TIM): LOCK919_1115, LOCK919_2948.
6) D-Glyceraldehyde 3-phosphate <=> 3-Phospho-D-glyceroyl phosphate. D-Glyceraldehyde 3-phosphate + Orthophosphate + NAD+ <=> 3-Phospho-D-glyceroyl phosphate + NADH + H+ (R01061, EC 1.2.1.12). Catalysed by glyceraldehyde 3-phosphate dehydrogenase (phosphorylating): LOCK919_1113.
7) 3-Phospho-D-glyceroyl phosphate <=> 3-Phospho-D-glycerate. ATP + 3-Phospho-D-glycerate <=> ADP + 3-Phospho-D-glyceroyl phosphate (R01512, EC 2.7.2.3). Catalysed by phosphoglycerate kinase: LOCK919_1114.
8) 3-Phospho-D-glycerate <=> 2-Phospho-D-glycerate. 2-Phospho-D-glycerate <=> 3-Phospho-D-glycerate (R01518, EC 5.4.2.11). Catalysed by 2,3-bisphosphoglycerate-dependent phosphoglycerate mutase: LOCK919_1872, LOCK919_2312, LOCK919_2574.
9) 2-Phospho-D-glycerate <=> Phosphoenolpyruvate. 2-Phospho-D-glycerate <=> Phosphoenolpyruvate + H2O (R00658, EC 4.2.1.11). Catalysed by enolase 1/2/3: LOCK919_1116, LOCK919_2668.
10) Phosphoenolpyruvate <=> Pyruvate. ATP + Pyruvate <=> ADP + Phosphoenolpyruvate (R00200, EC 2.7.1.40). Catalysed by pyruvate kinase: LOCK919_1539.

## Lysine biosynthesis, acetyl-DAP pathway, aspartate => lysine (module M00525, complete in this genome)
1) L-Aspartate <=> 4-Phospho-L-aspartate. ATP + L-Aspartate <=> ADP + 4-Phospho-L-aspartate (R00480, EC 2.7.2.4). Catalysed by aspartate kinase: LOCK919_0104, LOCK919_2331.
2) 4-Phospho-L-aspartate <=> L-Aspartate 4-semialdehyde. L-Aspartate 4-semialdehyde + Orthophosphate + NADP+ <=> 4-Phospho-L-aspartate + NADPH + H+ (R02291, EC 1.2.1.11). Catalysed by aspartate-semialdehyde dehydrogenase: LOCK919_0106.
3) L-Aspartate 4-semialdehyde <=> (2S,4S)-4-Hydroxy-2,3,4,5-tetrahydrodipicolinate. L-Aspartate 4-semialdehyde + Pyruvate <=> (2S,4S)-4-Hydroxy-2,3,4,5-tetrahydrodipicolinate + H2O (R10147, EC 4.3.3.7). Catalysed by 4-hydroxy-tetrahydrodipicolinate synthase: LOCK919_0100, LOCK919_2964.
4) (2S,4S)-4-Hydroxy-2,3,4,5-tetrahydrodipicolinate <=> 2,3,4,5-Tetrahydrodipicolinate. 2,3,4,5-Tetrahydrodipicolinate + NAD+ + H2O <=> (2S,4S)-4-Hydroxy-2,3,4,5-tetrahydrodipicolinate + NADH + H+ (R04198, EC 1.17.1.8). Catalysed by 4-hydroxy-tetrahydrodipicolinate reductase: LOCK919_0099. Alternatively: 2,3,4,5-Tetrahydrodipicolinate + NADP+ + H2O <=> (2S,4S)-4-Hydroxy-2,3,4,5-tetrahydrodipicolinate + NADPH + H+ (R04199, EC 1.17.1.8). Catalysed by 4-hydroxy-tetrahydrodipicolinate reductase: LOCK919_0099.
5) 2,3,4,5-Tetrahydrodipicolinate <=> N-Acetyl-L-2-amino-6-oxopimelate. 2,3,4,5-Tetrahydrodipicolinate + Acetyl-CoA + H2O <=> N-Acetyl-L-2-amino-6-oxopimelate + CoA (R04364, EC 2.3.1.89). Catalysed by tetrahydrodipicolinate N-acetyltransferase: LOCK919_0102.
6) N-Acetyl-L-2-amino-6-oxopimelate <=> N6-Acetyl-LL-2,6-diaminoheptanedioate. N6-Acetyl-LL-2,6-diaminoheptanedioate + 2-Oxoglutarate <=> N-Acetyl-L-2-amino-6-oxopimelate + L-Glutamate (R04467, EC 2.6.1.-). Catalysed by aminotransferase: LOCK919_0967, LOCK919_2336.
7) N6-Acetyl-LL-2,6-diaminoheptanedioate <=> LL-2,6-Diaminoheptanedioate. N6-Acetyl-LL-2,6-diaminoheptanedioate + H2O <=> Acetate + LL-2,6-Diaminoheptanedioate (R02733, EC 3.5.1.47). Catalysed by N-acetyldiaminopimelate deacetylase: LOCK919_0101.
8) LL-2,6-Diaminoheptanedioate <=> meso-2,6-Diaminoheptanedioate (R02735, EC 5.1.1.7). Catalysed by diaminopimelate epimerase: LOCK919_0105.
9) meso-2,6-Diaminoheptanedioate <=> L-Lysine. meso-2,6-Diaminoheptanedioate <=> L-Lysine + CO2 (R00451, EC 4.1.1.20). Catalysed by diaminopimelate decarboxylase: LOCK919_0103.

## Deoxyribonucleotide biosynthesis, ADP/GDP/CDP/UDP => dATP/dGTP/dCTP/dUTP (module M00053, complete in this genome)
1) ADP <=> dADP. dADP + Thioredoxin disulfide + H2O <=> Thioredoxin + ADP (R02017, EC 1.17.4.1). Catalysed by ribonucleoside-diphosphate reductase alpha chain: LOCK919_1644, LOCK919_p23; ribonucleoside-diphosphate reductase beta chain: LOCK919_1645, LOCK919_p22.
2) dADP <=> dATP. ATP + dADP <=> ADP + dATP (R01137, EC 2.7.4.6). Catalysed by nucleoside-diphosphate kinase: LOCK919_0852.
3) New starting compound: GDP <=> dGDP. dGDP + Thioredoxin disulfide + H2O <=> GDP + Thioredoxin (R02019, EC 1.17.4.1). Catalysed by ribonucleoside-diphosphate reductase alpha chain: LOCK919_1644, LOCK919_p23; ribonucleoside-diphosphate reductase beta chain: LOCK919_1645, LOCK919_p22.
4) dGDP <=> dGTP. ATP + dGDP <=> ADP + dGTP (R01857, EC 2.7.4.6). Catalysed by nucleoside-diphosphate kinase: LOCK919_0852.
5) New starting compound: CDP <=> dCDP. dCDP + Thioredoxin disulfide + H2O <=> Thioredoxin + CDP (R02024, EC 1.17.4.1). Catalysed by ribonucleoside-diphosphate reductase alpha chain: LOCK919_1644, LOCK919_p23; ribonucleoside-diphosphate reductase beta chain: LOCK919_1645, LOCK919_p22.
6) dCDP <=> dCTP. ATP + dCDP <=> ADP + dCTP (R02326, EC 2.7.4.6). Catalysed by nucleoside-diphosphate kinase: LOCK919_0852.
7) New starting compound: UDP <=> dUDP. dUDP + Thioredoxin disulfide + H2O <=> Thioredoxin + UDP (R02018, EC 1.17.4.1). Catalysed by ribonucleoside-diphosphate reductase alpha chain: LOCK919_1644, LOCK919_p23; ribonucleoside-diphosphate reductase beta chain: LOCK919_1645, LOCK919_p22.
8) dUDP <=> dUTP. ATP + dUDP <=> ADP + dUTP (R02331, EC 2.7.4.6). Catalysed by nucleoside-diphosphate kinase: LOCK919_0852.

## Gluconeogenesis, oxaloacetate => fructose-6P (module M00003, complete in this genome)
1) Oxaloacetate <=> Phosphoenolpyruvate. ATP + Oxaloacetate <=> ADP + Phosphoenolpyruvate + CO2 (R00341, EC 4.1.1.49). Catalysed by phosphoenolpyruvate carboxykinase (ATP): LOCK919_1994.
2) Phosphoenolpyruvate <=> 2-Phospho-D-glycerate. Reaction R00658 (LOCK919_1116, LOCK919_2668), as in step 9 of module M00001.
3) 2-Phospho-D-glycerate <=> 3-Phospho-D-glycerate. Reaction R01518 (LOCK919_1872, LOCK919_2312, LOCK919_2574), as in step 8 of module M00001.
4) 3-Phospho-D-glycerate <=> 3-Phospho-D-glyceroyl phosphate. Reaction R01512 (LOCK919_1114), as in step 7 of module M00001.
5) 3-Phospho-D-glyceroyl phosphate <=> D-Glyceraldehyde 3-phosphate. Reaction R01061 (LOCK919_1113), as in step 6 of module M00001.
6) D-Glyceraldehyde 3-phosphate <=> Glycerone phosphate. Reaction R01015 (LOCK919_1115, LOCK919_2948), as in step 5 of module M00001.
7) Glycerone phosphate + D-Glyceraldehyde 3-phosphate <=> D-Fructose 1,6-bisphosphate. Reaction R01068 (LOCK919_0183, LOCK919_0370, LOCK919_0410, LOCK919_0411, LOCK919_0526), as in step 4 of module M00001.
8) D-Fructose 1,6-bisphosphate <=> D-Fructose 6-phosphate. D-Fructose 1,6-bisphosphate + H2O <=> D-Fructose 6-phosphate + Orthophosphate (R00762, EC 3.1.3.11). Catalysed by fructose-1,6-bisphosphatase III: LOCK919_2211.

## UDP-MurNAc biosynthesis, Fru-6P => UDP-MurNAc (module M00995, complete in this genome)
1) D-Fructose 6-phosphate <=> D-Glucosamine 6-phosphate. L-Glutamine + D-Fructose 6-phosphate <=> L-Glutamate + D-Glucosamine 6-phosphate (R00768, EC 2.6.1.16). Catalysed by glutamine---fructose-6-phosphate transaminase (isomerizing): LOCK919_1174.
2) D-Glucosamine 6-phosphate <=> alpha-D-Glucosamine 1-phosphate. alpha-D-Glucosamine 1-phosphate <=> D-Glucosamine 6-phosphate (R02060, EC 5.4.2.10). Catalysed by phosphoglucosamine mutase: LOCK919_1173.
3) alpha-D-Glucosamine 1-phosphate <=> N-Acetyl-alpha-D-glucosamine 1-phosphate. Acetyl-CoA + alpha-D-Glucosamine 1-phosphate <=> CoA + N-Acetyl-alpha-D-glucosamine 1-phosphate (R05332, EC 2.3.1.157). Catalysed by bifunctional UDP-N-acetylglucosamine pyrophosphorylase / glucosamine-1-phosphate N-acetyltransferase: LOCK919_2805.
4) N-Acetyl-alpha-D-glucosamine 1-phosphate <=> UDP-N-acetyl-alpha-D-glucosamine. UTP + N-Acetyl-alpha-D-glucosamine 1-phosphate <=> Diphosphate + UDP-N-acetyl-alpha-D-glucosamine (R00416, EC 2.7.7.23). Catalysed by bifunctional UDP-N-acetylglucosamine pyrophosphorylase / glucosamine-1-phosphate N-acetyltransferase: LOCK919_2805.
5) UDP-N-acetyl-alpha-D-glucosamine <=> UDP-N-acetyl-3-(1-carboxyvinyl)-D-glucosamine. Phosphoenolpyruvate + UDP-N-acetyl-alpha-D-glucosamine <=> UDP-N-acetyl-3-(1-carboxyvinyl)-D-glucosamine + Orthophosphate (R00660, EC 2.5.1.7). Catalysed by UDP-N-acetylglucosamine 1-carboxyvinyltransferase: LOCK919_2788.
6) UDP-N-acetyl-3-(1-carboxyvinyl)-D-glucosamine <=> UDP-N-acetylmuramate. UDP-N-acetylmuramate + NAD+ <=> UDP-N-acetyl-3-(1-carboxyvinyl)-D-glucosamine + NADH + H+ (R03191, EC 1.3.1.98). Catalysed by UDP-N-acetylmuramate dehydrogenase: LOCK919_1155. Alternatively: UDP-N-acetylmuramate + NADP+ <=> UDP-N-acetyl-3-(1-carboxyvinyl)-D-glucosamine + NADPH + H+ (R03192, EC 1.3.1.98). Catalysed by UDP-N-acetylmuramate dehydrogenase: LOCK919_1155.

## Threonine biosynthesis, aspartate => homoserine => threonine (module M00018, complete in this genome)
1) L-Aspartate <=> 4-Phospho-L-aspartate. Reaction R00480 (LOCK919_0104, LOCK919_2331), as in step 1 of module M00525.
2) 4-Phospho-L-aspartate <=> L-Aspartate 4-semialdehyde. Reaction R02291 (LOCK919_0106), as in step 2 of module M00525.
3) L-Aspartate 4-semialdehyde <=> L-Homoserine. L-Homoserine + NAD+ <=> L-Aspartate 4-semialdehyde + NADH + H+ (R01773, EC 1.1.1.3). Catalysed by homoserine dehydrogenase: LOCK919_2330. Alternatively: L-Homoserine + NADP+ <=> L-Aspartate 4-semialdehyde + NADPH + H+ (R01775, EC 1.1.1.3). Catalysed by homoserine dehydrogenase: LOCK919_2330.
4) L-Homoserine <=> O-Phospho-L-homoserine. ATP + L-Homoserine <=> ADP + O-Phospho-L-homoserine (R01771, EC 2.7.1.39). Catalysed by homoserine kinase: LOCK919_2328.
5) O-Phospho-L-homoserine <=> L-Threonine. O-Phospho-L-homoserine + H2O <=> L-Threonine + Orthophosphate (R01466, EC 4.2.3.1). Catalysed by threonine synthase: LOCK919_2329.

## Pyrimidine deoxyribonucleotide biosynthesis, UDP => dTTP (module M00938, complete in this genome)
1) UDP <=> dUDP. Reaction R02018 (LOCK919_1644, LOCK919_p23, LOCK919_1645, LOCK919_p22), as in step 7 of module M00053.
2) dUDP <=> dUTP. Reaction R02331 (LOCK919_0852), as in step 8 of module M00053.
3) dUTP <=> dUMP. dUTP + H2O <=> dUMP + Diphosphate (R02100, EC 3.6.1.23). Catalysed by dUTP diphosphatase: LOCK919_2562.
4) dUMP <=> dTMP. dUMP + 5,10-Methylenetetrahydrofolate <=> Dihydrofolate + dTMP (R02101, EC 2.1.1.45). Catalysed by thymidylate synthase: LOCK919_1561.
5) dTMP <=> dTDP. ATP + dTMP <=> ADP + dTDP (R02094, EC 2.7.4.9). Catalysed by dTMP kinase: LOCK919_2439.
6) dTDP <=> dTTP. ATP + dTDP <=> ADP + dTTP (R02093, EC 2.7.4.6). Catalysed by nucleoside-diphosphate kinase: LOCK919_0852.

## Guanine ribonucleotide biosynthesis, IMP => GDP,GTP (module M00050, complete in this genome)
1) IMP <=> Xanthosine 5'-phosphate. IMP + NAD+ + H2O <=> Xanthosine 5'-phosphate + NADH + H+ (R01130, EC 1.1.1.205). Catalysed by IMP dehydrogenase: LOCK919_0233.
2) Xanthosine 5'-phosphate <=> GMP. ATP + Xanthosine 5'-phosphate + Ammonia <=> AMP + Diphosphate + GMP (R01230, EC 6.3.5.2). Catalysed by GMP synthase (glutamine-hydrolysing): LOCK919_2142. Alternatively: ATP + Xanthosine 5'-phosphate + L-Glutamine + H2O <=> AMP + Diphosphate + GMP + L-Glutamate (R01231, EC 6.3.5.2). Catalysed by GMP synthase (glutamine-hydrolysing): LOCK919_2142.
3) GMP <=> GDP. ATP + GMP <=> ADP + GDP (R00332, EC 2.7.4.8). Catalysed by guanylate kinase: LOCK919_1800, LOCK919_2192.
4) GDP <=> GTP. ATP + GDP <=> ADP + GTP (R00330, EC 2.7.4.6). Catalysed by nucleoside-diphosphate kinase: LOCK919_0852.

## Pyrimidine ribonucleotide biosynthesis, UMP => UDP/UTP,CDP/CTP (module M00052, complete in this genome)
1) UMP <=> UDP. ATP + UMP <=> ADP + UDP (R00158, EC 2.7.4.22). Catalysed by uridylate kinase: LOCK919_1754.
2) UDP <=> UTP. ATP + UDP <=> ADP + UTP (R00156, EC 2.7.4.6). Catalysed by nucleoside-diphosphate kinase: LOCK919_0852.
3) UTP <=> CTP. ATP + UTP + Ammonia <=> ADP + Orthophosphate + CTP (R00571, EC 6.3.4.2). Catalysed by CTP synthase: LOCK919_2789. Alternatively: ATP + UTP + L-Glutamine + H2O <=> ADP + Orthophosphate + CTP + L-Glutamate (R00573, EC 6.3.4.2). Catalysed by CTP synthase: LOCK919_2789.
4) CTP <=> CDP. ATP + CDP <=> ADP + CTP (R00570, EC 2.7.4.6). Catalysed by nucleoside-diphosphate kinase: LOCK919_0852.

## Pentose phosphate pathway, oxidative phase, glucose-6P => ribulose-5P (module M00006, complete in this genome)
1) beta-D-Glucose 6-phosphate <=> D-Glucono-1,5-lactone 6-phosphate. beta-D-Glucose 6-phosphate + NADP+ <=> D-Glucono-1,5-lactone 6-phosphate + NADPH + H+ (R02736, EC 1.1.1.363, 1.1.1.49). Catalysed by glucose-6-phosphate 1-dehydrogenase: LOCK919_0879. Alternatively: beta-D-Glucose 6-phosphate + NAD+ <=> D-Glucono-1,5-lactone 6-phosphate + NADH + H+ (R10907, EC 1.1.1.363). Catalysed by glucose-6-phosphate 1-dehydrogenase: LOCK919_0879.
2) D-Glucono-1,5-lactone 6-phosphate <=> 6-Phospho-D-gluconate. D-Glucono-1,5-lactone 6-phosphate + H2O <=> 6-Phospho-D-gluconate (R02035, EC 3.1.1.31). Catalysed by 6-phosphogluconolactonase: LOCK919_1052.
3) 6-Phospho-D-gluconate <=> D-Ribulose 5-phosphate. 6-Phospho-D-gluconate + NADP+ <=> D-Ribulose 5-phosphate + CO2 + NADPH + H+ (R01528, EC 1.1.1.44). Catalysed by 6-phosphogluconate dehydrogenase: LOCK919_0255, LOCK919_1852, LOCK919_2997. Alternatively: 6-Phospho-D-gluconate + NAD+ <=> D-Ribulose 5-phosphate + CO2 + NADH + H+ (R10221, EC 1.1.1.343). Catalysed by 6-phosphogluconate dehydrogenase: LOCK919_0255, LOCK919_1852, LOCK919_2997.

## Coenzyme A biosynthesis, pantothenate => CoA (module M00120, complete in this genome)
1) Pantothenate <=> D-4'-Phosphopantothenate. ATP + Pantothenate <=> ADP + D-4'-Phosphopantothenate (R03018, EC 2.7.1.33). Catalysed by type I pantothenate kinase: LOCK919_2143.
2) D-4'-Phosphopantothenate <=> (R)-4'-Phosphopantothenoyl-L-cysteine. CTP + D-4'-Phosphopantothenate + L-Cysteine <=> CMP + Diphosphate + (R)-4'-Phosphopantothenoyl-L-cysteine (R04231, EC 6.3.2.5). Catalysed by phosphopantothenoylcysteine decarboxylase / phosphopantothenate---cysteine ligase: LOCK919_1798.
3) (R)-4'-Phosphopantothenoyl-L-cysteine <=> Pantetheine 4'-phosphate. (R)-4'-Phosphopantothenoyl-L-cysteine <=> Pantetheine 4'-phosphate + CO2 (R03269, EC 4.1.1.36). Catalysed by phosphopantothenoylcysteine decarboxylase / phosphopantothenate---cysteine ligase: LOCK919_1798.
